A KEGG organism pathway
Organism: Streptomyces rapamycinicus (Prokaryotes > Bacteria > Actinomycetota > Streptomyces) (part 1 of 3)
The steps and any description are KEGG's general ones. This genome's genes are matched to them by orthology.

Reaction sequence 1:
(1) Pyruvate <=> (S)-2-Acetolactate. (S)-2-Acetolactate + CO2 <=> 2 Pyruvate (R00226, EC 2.2.1.6). Catalysed by acetolactate synthase I/II/III large subunit: M271_03275, M271_11680, M271_12410, M271_15630, M271_16185, M271_18580; acetolactate synthase I/III small subunit: M271_16180, M271_48585.
(2) (S)-2-Acetolactate <=> 3-Hydroxy-3-methyl-2-oxobutanoic acid (R05071, EC 1.1.1.86). Catalysed by ketol-acid reductoisomerase: M271_16175.
(3) 3-Hydroxy-3-methyl-2-oxobutanoic acid <=> (R)-2,3-Dihydroxy-3-methylbutanoate. (R)-2,3-Dihydroxy-3-methylbutanoate + NADP+ <=> 3-Hydroxy-3-methyl-2-oxobutanoic acid + NADPH + H+ (R04440, EC 1.1.1.86). Catalysed by ketol-acid reductoisomerase: M271_16175.
  Alternative to steps 2-3: (S)-2-Acetolactate => (R)-2,3-Dihydroxy-3-methylbutanoate. (R)-2,3-Dihydroxy-3-methylbutanoate + NADP+ <=> (S)-2-Acetolactate + NADPH + H+ (R04439, EC 1.1.1.86). Catalysed by ketol-acid reductoisomerase: M271_16175.
(4) (R)-2,3-Dihydroxy-3-methylbutanoate <=> 3-Methyl-2-oxobutanoic acid. (R)-2,3-Dihydroxy-3-methylbutanoate <=> 3-Methyl-2-oxobutanoic acid + H2O (R04441, EC 4.2.1.9). Catalysed by dihydroxy-acid dehydratase: M271_01030, M271_08355, M271_22440, M271_22575.
(5) 3-Methyl-2-oxobutanoic acid <=> L-Valine. L-Valine + 2-Oxoglutarate <=> 3-Methyl-2-oxobutanoic acid + L-Glutamate (R01214, EC 2.6.1.42). Catalysed by branched-chain amino acid aminotransferase: M271_10540, M271_16105.
(6) New starting compound: 2-Oxobutanoate <=> (S)-2-Aceto-2-hydroxybutanoate. Pyruvate + 2-Oxobutanoate <=> (S)-2-Aceto-2-hydroxybutanoate + CO2 (R08648, EC 2.2.1.6). Catalysed by acetolactate synthase I/II/III large subunit: M271_03275, M271_11680, M271_12410, M271_15630, M271_16185, M271_18580; acetolactate synthase I/III small subunit: M271_16180, M271_48585.
(7) (S)-2-Aceto-2-hydroxybutanoate <=> (R)-3-Hydroxy-3-methyl-2-oxopentanoate (R05069, EC 1.1.1.86). Catalysed by ketol-acid reductoisomerase: M271_16175.
(8) (R)-3-Hydroxy-3-methyl-2-oxopentanoate <=> (R)-2,3-Dihydroxy-3-methylpentanoate. (R)-2,3-Dihydroxy-3-methylpentanoate + NADP+ <=> (R)-3-Hydroxy-3-methyl-2-oxopentanoate + NADPH + H+ (R05068, EC 1.1.1.86). Catalysed by ketol-acid reductoisomerase: M271_16175.
(9) (R)-2,3-Dihydroxy-3-methylpentanoate <=> (S)-3-Methyl-2-oxopentanoic acid. (R)-2,3-Dihydroxy-3-methylpentanoate <=> (S)-3-Methyl-2-oxopentanoic acid + H2O (R05070, EC 4.2.1.9). Catalysed by dihydroxy-acid dehydratase: M271_01030, M271_08355, M271_22440, M271_22575.
(10) (S)-3-Methyl-2-oxopentanoic acid <=> L-Isoleucine. L-Isoleucine + 2-Oxoglutarate <=> (S)-3-Methyl-2-oxopentanoic acid + L-Glutamate (R02199, EC 2.6.1.42). Catalysed by branched-chain amino acid aminotransferase: M271_10540, M271_16105.

Reaction sequence 2:
(1) GTP <=> 2,5-Diamino-6-(5-phospho-D-ribosylamino)pyrimidin-4(3H)-one. GTP + 4 H2O <=> Formate + 2,5-Diamino-6-(5-phospho-D-ribosylamino)pyrimidin-4(3H)-one + 2 Orthophosphate (R00425, EC 3.5.4.25). Catalysed by GTP cyclohydrolase II: M271_38235; 3,4-dihydroxy 2-butanone 4-phosphate synthase / GTP cyclohydrolase II: M271_10010.
(2) 2,5-Diamino-6-(5-phospho-D-ribosylamino)pyrimidin-4(3H)-one <=> 5-Amino-6-(5'-phosphoribosylamino)uracil. 2,5-Diamino-6-(5-phospho-D-ribosylamino)pyrimidin-4(3H)-one + H2O <=> 5-Amino-6-(5'-phosphoribosylamino)uracil + Ammonia (R03459, EC 3.5.4.26). Catalysed by diaminohydroxyphosphoribosylaminopyrimidine deaminase / 5-amino-6-(5-phosphoribosylamino)uracil reductase: M271_10020, M271_20465, M271_25790.
(3) 5-Amino-6-(5'-phosphoribosylamino)uracil <=> 5-Amino-6-(5'-phospho-D-ribitylamino)uracil. 5-Amino-6-(5'-phospho-D-ribitylamino)uracil + NADP+ <=> 5-Amino-6-(5'-phosphoribosylamino)uracil + NADPH + H+ (R03458, EC 1.1.1.193). Catalysed by diaminohydroxyphosphoribosylaminopyrimidine deaminase / 5-amino-6-(5-phosphoribosylamino)uracil reductase: M271_10020, M271_20465, M271_25790.
(4) 5-Amino-6-(5'-phospho-D-ribitylamino)uracil <=> 5-Amino-6-(1-D-ribitylamino)uracil. 5-Amino-6-(5'-phospho-D-ribitylamino)uracil + H2O <=> 5-Amino-6-(1-D-ribitylamino)uracil + Orthophosphate (R07280, EC 3.1.3.104). Catalysed by FMN hydrolase / 5-amino-6-(5-phospho-D-ribitylamino)uracil phosphatase: M271_08195, M271_31085.
(5) New starting compound: D-Ribulose 5-phosphate <=> L-3,4-Dihydroxybutan-2-one 4-phosphate. D-Ribulose 5-phosphate <=> L-3,4-Dihydroxybutan-2-one 4-phosphate + Formate (R07281, EC 4.1.99.12). Catalysed by 3,4-dihydroxy 2-butanone 4-phosphate synthase / GTP cyclohydrolase II: M271_10010.
(6) 5-Amino-6-(1-D-ribitylamino)uracil + L-3,4-Dihydroxybutan-2-one 4-phosphate <=> 6,7-Dimethyl-8-(D-ribityl)lumazine. 5-Amino-6-(1-D-ribitylamino)uracil + L-3,4-Dihydroxybutan-2-one 4-phosphate <=> 6,7-Dimethyl-8-(D-ribityl)lumazine + 2 H2O + Orthophosphate (R04457, EC 2.5.1.78). Catalysed by 6,7-dimethyl-8-ribityllumazine synthase: M271_10005.
(7) 6,7-Dimethyl-8-(D-ribityl)lumazine <=> Riboflavin. 2 6,7-Dimethyl-8-(D-ribityl)lumazine <=> Riboflavin + 5-Amino-6-(1-D-ribitylamino)uracil (R00066, EC 2.5.1.9). Catalysed by riboflavin synthase: M271_10015.
(8) Riboflavin <=> FMN. ATP + Riboflavin <=> ADP + FMN (R00549, EC 2.7.1.26). Catalysed by riboflavin kinase / FMN adenylyltransferase: M271_15410.
(9) FMN <=> FAD. ATP + FMN <=> Diphosphate + FAD (R00161, EC 2.7.7.2). Catalysed by riboflavin kinase / FMN adenylyltransferase: M271_15410.

Reaction sequence 3:
(1) D-Glyceraldehyde 3-phosphate + Pyruvate <=> 1-Deoxy-D-xylulose 5-phosphate. Pyruvate + D-Glyceraldehyde 3-phosphate <=> 1-Deoxy-D-xylulose 5-phosphate + CO2 (R05636, EC 2.2.1.7). Catalysed by 1-deoxy-D-xylulose-5-phosphate synthase: M271_11145, M271_14360, M271_38025.
(2) 1-Deoxy-D-xylulose 5-phosphate <=> 2-C-Methyl-D-erythritol 4-phosphate. 2-C-Methyl-D-erythritol 4-phosphate + NADP+ <=> 1-Deoxy-D-xylulose 5-phosphate + NADPH + H+ (R05688, EC 1.1.1.267). Catalysed by 1-deoxy-D-xylulose-5-phosphate reductoisomerase: M271_15485.
(3) 2-C-Methyl-D-erythritol 4-phosphate <=> 4-(Cytidine 5'-diphospho)-2-C-methyl-D-erythritol. 2-C-Methyl-D-erythritol 4-phosphate + CTP <=> 4-(Cytidine 5'-diphospho)-2-C-methyl-D-erythritol + Diphosphate (R05633, EC 2.7.7.60). Catalysed by 2-C-methyl-D-erythritol 4-phosphate cytidylyltransferase: M271_27530.
(4) 4-(Cytidine 5'-diphospho)-2-C-methyl-D-erythritol <=> 2-Phospho-4-(cytidine 5'-diphospho)-2-C-methyl-D-erythritol. 4-(Cytidine 5'-diphospho)-2-C-methyl-D-erythritol + ATP <=> 2-Phospho-4-(cytidine 5'-diphospho)-2-C-methyl-D-erythritol + ADP (R05634, EC 2.7.1.148). Catalysed by 4-diphosphocytidyl-2-C-methyl-D-erythritol kinase: M271_19735.
(5) 2-Phospho-4-(cytidine 5'-diphospho)-2-C-methyl-D-erythritol <=> 2-C-Methyl-D-erythritol 2,4-cyclodiphosphate. 2-Phospho-4-(cytidine 5'-diphospho)-2-C-methyl-D-erythritol <=> 2-C-Methyl-D-erythritol 2,4-cyclodiphosphate + CMP (R05637, EC 4.6.1.12). Catalysed by 2-C-methyl-D-erythritol 2,4-cyclodiphosphate synthase: M271_27535.
(6) 2-C-Methyl-D-erythritol 2,4-cyclodiphosphate <=> 1-Hydroxy-2-methyl-2-butenyl 4-diphosphate. 2-C-Methyl-D-erythritol 2,4-cyclodiphosphate + 2 Reduced ferredoxin <=> 1-Hydroxy-2-methyl-2-butenyl 4-diphosphate + H2O + 2 Oxidized ferredoxin (R08689, EC 1.17.7.1). Catalysed by (E)-4-hydroxy-3-methylbut-2-enyl-diphosphate synthase: M271_38020. Alternatively: 1-Hydroxy-2-methyl-2-butenyl 4-diphosphate + H2O + Oxidized flavodoxin <=> 2-C-Methyl-D-erythritol 2,4-cyclodiphosphate + Reduced flavodoxin (R10859, EC 1.17.7.3). Catalysed by (E)-4-hydroxy-3-methylbut-2-enyl-diphosphate synthase: M271_38020.
(7) 1-Hydroxy-2-methyl-2-butenyl 4-diphosphate <=> Isopentenyl diphosphate. 1-Hydroxy-2-methyl-2-butenyl 4-diphosphate + 2 Reduced ferredoxin + 2 H+ <=> Isopentenyl diphosphate + 2 Oxidized ferredoxin + H2O (R05884, EC 1.17.7.4). Catalysed by 4-hydroxy-3-methylbut-2-en-1-yl diphosphate reductase: M271_18680, M271_38035.
(8) Isopentenyl diphosphate <=> Dimethylallyl diphosphate (R01123, EC 5.3.3.2). Catalysed by isopentenyl-diphosphate Delta-isomerase: M271_11295.

Reaction sequence 4:
(1) L-Glutamyl-tRNA(Glu) <=> (S)-4-Amino-5-oxopentanoate. L-Glutamyl-tRNA(Glu) + NADPH + H+ <=> (S)-4-Amino-5-oxopentanoate + tRNA(Glu) + NADP+ (R04109, EC 1.2.1.70). Catalysed by glutamyl-tRNA reductase: M271_22475.
(2) (S)-4-Amino-5-oxopentanoate <=> 5-Aminolevulinate. 5-Aminolevulinate <=> (S)-4-Amino-5-oxopentanoate (R02272, EC 5.4.3.8). Catalysed by glutamate-1-semialdehyde 2,1-aminomutase: M271_22325, M271_34115, M271_40940.
(3) 5-Aminolevulinate <=> Porphobilinogen. 2 5-Aminolevulinate <=> Porphobilinogen + 2 H2O (R00036, EC 4.2.1.24). Catalysed by porphobilinogen synthase: M271_22460, M271_24170.
(4) Porphobilinogen <=> Hydroxymethylbilane. 4 Porphobilinogen + H2O <=> Hydroxymethylbilane + 4 Ammonia (R00084, EC 2.5.1.61). Catalysed by hydroxymethylbilane synthase: M271_13350, M271_22470, M271_24175.
(5) Hydroxymethylbilane <=> Uroporphyrinogen III. Hydroxymethylbilane <=> Uroporphyrinogen III + H2O (R03165, EC 4.2.1.75). Catalysed by uroporphyrinogen-III synthase: M271_30020; uroporphyrinogen III methyltransferase / synthase: M271_22465.
(6) Uroporphyrinogen III <=> Precorrin 2. 2 S-Adenosyl-L-methionine + Uroporphyrinogen III <=> 2 S-Adenosyl-L-homocysteine + Precorrin 2 (R03194, EC 2.1.1.107). Catalysed by uroporphyrin-III C-methyltransferase / precorrin-2 dehydrogenase / sirohydrochlorin ferrochelatase: M271_10610; uroporphyrinogen III methyltransferase / synthase: M271_22465.
(7) Precorrin 2 <=> Sirohydrochlorin. Precorrin 2 + NAD+ <=> Sirohydrochlorin + NADH + H+ (R03947, EC 1.3.1.76). Catalysed by uroporphyrin-III C-methyltransferase / precorrin-2 dehydrogenase / sirohydrochlorin ferrochelatase: M271_10610.
(8) Sirohydrochlorin <=> Siroheme. Siroheme + 2 H+ <=> Fe2+ + Sirohydrochlorin (R02864, EC 4.99.1.4). Catalysed by uroporphyrin-III C-methyltransferase / precorrin-2 dehydrogenase / sirohydrochlorin ferrochelatase: M271_10610.

Reaction sequence 5:
(1) L-Aspartate <=> 4-Phospho-L-aspartate. ATP + L-Aspartate <=> ADP + 4-Phospho-L-aspartate (R00480, EC 2.7.2.4). Catalysed by aspartate kinase: M271_26310.
(2) 4-Phospho-L-aspartate <=> L-Aspartate 4-semialdehyde. L-Aspartate 4-semialdehyde + Orthophosphate + NADP+ <=> 4-Phospho-L-aspartate + NADPH + H+ (R02291, EC 1.2.1.11). Catalysed by aspartate-semialdehyde dehydrogenase: M271_26315, M271_32000.
(3) L-Aspartate 4-semialdehyde <=> L-Homoserine. L-Homoserine + NAD+ <=> L-Aspartate 4-semialdehyde + NADH + H+ (R01773, EC 1.1.1.3). Catalysed by homoserine dehydrogenase: M271_17165. Alternatively: L-Homoserine + NADP+ <=> L-Aspartate 4-semialdehyde + NADPH + H+ (R01775, EC 1.1.1.3). Catalysed by homoserine dehydrogenase: M271_17165.
(4) L-Homoserine <=> O-Phospho-L-homoserine. ATP + L-Homoserine <=> ADP + O-Phospho-L-homoserine (R01771, EC 2.7.1.39). Catalysed by homoserine kinase: M271_17155.
(5) O-Phospho-L-homoserine <=> L-Threonine. O-Phospho-L-homoserine + H2O <=> L-Threonine + Orthophosphate (R01466, EC 4.2.3.1). Catalysed by threonine synthase: M271_17160, M271_27845, M271_35220.

Reaction sequence 6 (genes listed for only part of it):
(1) Geranylgeranyl diphosphate <=> Prephytoene diphosphate. 2 Geranylgeranyl diphosphate <=> Diphosphate + Prephytoene diphosphate (R02065, EC 2.5.1.32). Catalysed by 15-cis-phytoene synthase: M271_11185, M271_47770, M271_50780.
(2) Prephytoene diphosphate <=> 15-cis-Phytoene. Prephytoene diphosphate <=> Diphosphate + 15-cis-Phytoene (R04218, EC 2.5.1.32). Catalysed by 15-cis-phytoene synthase: M271_11185, M271_47770, M271_50780.
(3) 15-cis-Phytoene <=> 15,9'-dicis-Phytofluene. Reaction R09653. No gene is listed for this step.
(4) 15,9'-dicis-Phytofluene <=> 9,15,9'-tricis-zeta-Carotene. Reaction R09654. No gene is listed for this step.
(5) 9,15,9'-tricis-zeta-Carotene <=> 9,9'-dicis-zeta-Carotene. Reaction R09655. No gene is listed for this step.
(6) 9,9'-dicis-zeta-Carotene <=> 7,9,9'-tricis-Neurosporene. Reaction R09656. No gene is listed for this step.
(7) 7,9,9'-tricis-Neurosporene <=> 7,9,7',9'-tetracis-Lycopene. Reaction R09658. No gene is listed for this step.
(8) 7,9,7',9'-tetracis-Lycopene <=> Lycopene. Reaction R07512. No gene is listed for this step.
(9) From the product of step 2: 15-cis-Phytoene <=> all-trans-Phytofluene. 15-cis-Phytoene + Acceptor <=> all-trans-Phytofluene + Reduced acceptor (R09692, EC 1.3.99.28, 1.3.99.29, 1.3.99.31). Catalysed by phytoene desaturase: M271_50785.
(10) all-trans-Phytofluene <=> all-trans-zeta-Carotene. all-trans-Phytofluene + Acceptor <=> all-trans-zeta-Carotene + Reduced acceptor (R04787, EC 1.3.99.28, 1.3.99.29, 1.3.99.31). Catalysed by phytoene desaturase: M271_50785.
(11) all-trans-zeta-Carotene <=> all-trans-Neurosporene. all-trans-zeta-Carotene + Reduced acceptor + Oxygen <=> all-trans-Neurosporene + 2 H2O + Acceptor (R04798, EC 1.3.99.26, 1.3.99.28, 1.3.99.31). Catalysed by phytoene desaturase: M271_50785.
(12) all-trans-Neurosporene <=> Lycopene. all-trans-Neurosporene + Reduced acceptor + Oxygen <=> Lycopene + Acceptor + 2 H2O (R04800, EC 1.3.99.26, 1.3.99.31). Catalysed by phytoene desaturase: M271_50785.

Reaction sequence 7:
(1) Isopentenyl diphosphate <=> Geranylgeranyl diphosphate. Dimethylallyl diphosphate + Isopentenyl diphosphate <=> Diphosphate + Geranyl diphosphate (R01658, EC 2.5.1.1). Catalysed by geranylgeranyl diphosphate synthase, type I: M271_11175, M271_38030, M271_43280, M271_45775, M271_50790. Then: Geranyl diphosphate + Isopentenyl diphosphate <=> Diphosphate + trans,trans-Farnesyl diphosphate (R02003, EC 2.5.1.10). Catalysed by geranylgeranyl diphosphate synthase, type I: M271_11175, M271_38030, M271_43280, M271_45775, M271_50790. Then: trans,trans-Farnesyl diphosphate + Isopentenyl diphosphate <=> Diphosphate + Geranylgeranyl diphosphate (R02061, EC 2.5.1.29). Catalysed by geranylgeranyl diphosphate synthase, type I: M271_11175, M271_38030, M271_43280, M271_45775, M271_50790.
(2) Geranylgeranyl diphosphate <=> Cyclooctat-9-en-7-ol. Geranylgeranyl diphosphate + H2O <=> Cyclooctat-9-en-7-ol + Diphosphate (R10763, EC 4.2.3.146). Catalysed by cyclooctat-9-en-7-ol synthase: M271_43275.
(3) Cyclooctat-9-en-7-ol <=> Cyclooctat-9-ene-5,7-diol. Cyclooctat-9-en-7-ol + Reduced acceptor + Oxygen <=> Cyclooctat-9-ene-5,7-diol + Acceptor + H2O (R12177, EC 1.14.99.61). Catalysed by cyclooctat-9-en-7-ol 5-monooxygenase: M271_43270.
(4) Cyclooctat-9-ene-5,7-diol <=> Cyclooctatin. Cyclooctat-9-ene-5,7-diol + Reduced acceptor + Oxygen <=> Cyclooctatin + Acceptor + H2O (R12178, EC 1.14.99.62). Catalysed by cyclooctatin synthase: M271_43265.

Reaction sequence 8:
(1) Ammonia <=> L-Glutamine. ATP + L-Glutamate + Ammonia <=> ADP + Orthophosphate + L-Glutamine (R00253, EC 6.3.1.2). Catalysed by glutamine synthetase: M271_06795, M271_11060, M271_35160, M271_35410, M271_42605.
(2) L-Glutamine <=> Carbamoyl phosphate. 2 ATP + L-Glutamine + HCO3- + H2O <=> 2 ADP + Orthophosphate + L-Glutamate + Carbamoyl phosphate (R00575, EC 6.3.5.5). Catalysed by carbamoyl-phosphate synthase large subunit: M271_10200; carbamoyl-phosphate synthase small subunit: M271_10205.
(3) Carbamoyl phosphate <=> L-Citrulline. Carbamoyl phosphate + L-Ornithine <=> Orthophosphate + L-Citrulline (R01398, EC 2.1.3.3). Catalysed by ornithine carbamoyltransferase: M271_14540.
(4) L-Citrulline <=> N-(L-Arginino)succinate. ATP + L-Citrulline + L-Aspartate <=> AMP + Diphosphate + N-(L-Arginino)succinate (R01954, EC 6.3.4.5). Catalysed by argininosuccinate synthase: M271_10695, M271_45170.
(5) N-(L-Arginino)succinate <=> L-Arginine. N-(L-Arginino)succinate <=> Fumarate + L-Arginine (R01086, EC 4.3.2.1). Catalysed by argininosuccinate lyase: M271_00295, M271_10690.
(6) L-Arginine <=> CO2 + Ammonia. L-Arginine + 2 H2O <=> L-Ornithine + CO2 + 2 Ammonia (R13308, EC 3.5.3.27). Catalysed by arginine dihydrolase: M271_05875.

Reaction sequence 9:
(1) 3-Methyl-2-oxobutanoic acid + Acetyl-CoA <=> alpha-Isopropylmalate. alpha-Isopropylmalate + CoA <=> Acetyl-CoA + 3-Methyl-2-oxobutanoic acid + H2O (R01213, EC 2.3.3.13). Catalysed by 2-isopropylmalate synthase: M271_16100, M271_32515.
(2) alpha-Isopropylmalate <=> (2R,3S)-3-Isopropylmalate. alpha-Isopropylmalate <=> 2-Isopropylmaleate + H2O (R03968, EC 4.2.1.33). Catalysed by 3-isopropylmalate/(R)-2-methylmalate dehydratase large subunit: M271_15985; 3-isopropylmalate/(R)-2-methylmalate dehydratase small subunit: M271_15980. Then: (2R,3S)-3-Isopropylmalate <=> 2-Isopropylmaleate + H2O (R04001, EC 4.2.1.33). Catalysed by 3-isopropylmalate/(R)-2-methylmalate dehydratase large subunit: M271_15985; 3-isopropylmalate/(R)-2-methylmalate dehydratase small subunit: M271_15980.
(3) (2R,3S)-3-Isopropylmalate => 4-Methyl-2-oxopentanoate. (2R,3S)-3-Isopropylmalate + NAD+ <=> (2S)-2-Isopropyl-3-oxosuccinate + NADH + H+ (R04426, EC 1.1.1.85). Catalysed by 3-isopropylmalate dehydrogenase: M271_16110. Then: 4-Methyl-2-oxopentanoate + CO2 <=> (2S)-2-Isopropyl-3-oxosuccinate (R01652). Non-enzymatic.

Reaction sequence 10 (genes listed for only part of it):
(1) 5-Phospho-alpha-D-ribose 1-diphosphate <=> 1-(5-Phospho-D-ribosyl)-ATP. 1-(5-Phospho-D-ribosyl)-ATP + Diphosphate <=> ATP + 5-Phospho-alpha-D-ribose 1-diphosphate (R01071, EC 2.4.2.17). Catalysed by ATP phosphoribosyltransferase: M271_09995.
(2) 1-(5-Phospho-D-ribosyl)-ATP <=> Phosphoribosyl-AMP. 1-(5-Phospho-D-ribosyl)-ATP + H2O <=> Phosphoribosyl-AMP + Diphosphate (R04035, EC 3.6.1.31). Catalysed by phosphoribosyl-ATP pyrophosphohydrolase: hisE (M271_10000).
(3) Phosphoribosyl-AMP <=> 5-(5-Phospho-D-ribosylaminoformimino)-1-(5-phosphoribosyl)-imidazole-4-carboxamide. Reaction R04037. No gene is listed for this step.
(4) 5-(5-Phospho-D-ribosylaminoformimino)-1-(5-phosphoribosyl)-imidazole-4-carboxamide <=> N-(5'-Phospho-D-1'-ribulosylformimino)-5-amino-1-(5''-phospho-D-ribosyl)-4-imidazolecarboxamide (R04640, EC 5.3.1.16). Catalysed by phosphoribosyl isomerase A: M271_36140.
(5) N-(5'-Phospho-D-1'-ribulosylformimino)-5-amino-1-(5''-phospho-D-ribosyl)-4-imidazolecarboxamide <=> D-erythro-1-(Imidazol-4-yl)glycerol 3-phosphate. N-(5'-Phospho-D-1'-ribulosylformimino)-5-amino-1-(5''-phospho-D-ribosyl)-4-imidazolecarboxamide + L-Glutamine <=> D-erythro-1-(Imidazol-4-yl)glycerol 3-phosphate + 1-(5'-Phosphoribosyl)-5-amino-4-imidazolecarboxamide + L-Glutamate (R04558, EC 4.3.2.10). Catalysed by imidazole glycerol-phosphate synthase subunit HisF: M271_36150; imidazole glycerol-phosphate synthase subunit HisH: M271_36135.
(6) D-erythro-1-(Imidazol-4-yl)glycerol 3-phosphate <=> 3-(Imidazol-4-yl)-2-oxopropyl phosphate. D-erythro-1-(Imidazol-4-yl)glycerol 3-phosphate <=> 3-(Imidazol-4-yl)-2-oxopropyl phosphate + H2O (R03457, EC 4.2.1.19). Catalysed by imidazoleglycerol-phosphate dehydratase: M271_36125.
(7) 3-(Imidazol-4-yl)-2-oxopropyl phosphate <=> L-Histidinol phosphate. L-Histidinol phosphate + 2-Oxoglutarate <=> 3-(Imidazol-4-yl)-2-oxopropyl phosphate + L-Glutamate (R03243, EC 2.6.1.9). Catalysed by histidinol-phosphate aminotransferase: M271_00335, M271_25440, M271_36120, M271_36970, M271_47035, M271_48185.
(8) L-Histidinol phosphate <=> L-Histidinol. L-Histidinol phosphate + H2O <=> L-Histidinol + Orthophosphate (R03013, EC 3.1.3.15). Catalysed by histidinol-phosphatase: M271_17865, M271_38785.
(9) L-Histidinol <=> L-Histidinal. L-Histidinol + NAD+ <=> L-Histidinal + NADH + H+ (R03012, EC 1.1.1.23). Catalysed by histidinol dehydrogenase: M271_36115.
(10) L-Histidinal <=> L-Histidine. L-Histidinal + H2O + NAD+ <=> L-Histidine + NADH + H+ (R01163, EC 1.1.1.23). Catalysed by histidinol dehydrogenase: M271_36115.

Reaction sequence 11 (genes listed for only part of it):
(1) L-Glutamate <=> L-Glutamyl-tRNA(Glu). tRNA(Glu) + L-Glutamate + ATP <=> L-Glutamyl-tRNA(Glu) + Diphosphate + AMP (R05578, EC 6.1.1.17). Catalysed by glutamyl-tRNA synthetase: M271_16030.
(2) L-Glutamyl-tRNA(Glu) <=> (S)-4-Amino-5-oxopentanoate. Reaction R04109 (M271_22475), as in step 1 of reaction sequence 4.
(3) (S)-4-Amino-5-oxopentanoate <=> 5-Aminolevulinate. Reaction R02272 (M271_22325, M271_34115, M271_40940), as in step 2 of reaction sequence 4.
(4) 5-Aminolevulinate <=> Porphobilinogen. Reaction R00036 (M271_22460, M271_24170), as in step 3 of reaction sequence 4.
(5) Porphobilinogen <=> Hydroxymethylbilane. Reaction R00084 (M271_13350, M271_22470, M271_24175), as in step 4 of reaction sequence 4.
(6) Hydroxymethylbilane <=> Uroporphyrinogen III. Reaction R03165 (M271_30020, M271_22465), as in step 5 of reaction sequence 4.
(7) Uroporphyrinogen III <=> Coproporphyrinogen III. Uroporphyrinogen III <=> Coproporphyrinogen III + 4 CO2 (R03197, EC 4.1.1.37). Catalysed by uroporphyrinogen decarboxylase: M271_14320, M271_39490.
(8) Coproporphyrinogen III <=> Protoporphyrinogen IX. Reaction R03220 or R06895. No gene is listed for this step.
(9) Protoporphyrinogen IX <=> Protoporphyrin. Protoporphyrinogen IX + 3 Oxygen <=> Protoporphyrin + 3 Hydrogen peroxide (R03222, EC 1.3.3.4). Catalysed by protoporphyrinogen/coproporphyrinogen III oxidase: M271_14280.
(10) Protoporphyrin <=> Heme. Protoporphyrin + Fe2+ <=> Heme + 2 H+ (R00310, EC 4.98.1.1). Catalysed by protoporphyrin/coproporphyrin ferrochelatase: M271_14745.

Reaction sequence 12 (genes listed for only part of it):
(1) L-Aspartate <=> 4-Phospho-L-aspartate. Reaction R00480 (M271_26310), as in step 1 of reaction sequence 5.
(2) 4-Phospho-L-aspartate <=> L-Aspartate 4-semialdehyde. Reaction R02291 (M271_26315, M271_32000), as in step 2 of reaction sequence 5.
(3) L-Aspartate 4-semialdehyde <=> (2S,4S)-4-Hydroxy-2,3,4,5-tetrahydrodipicolinate. L-Aspartate 4-semialdehyde + Pyruvate <=> (2S,4S)-4-Hydroxy-2,3,4,5-tetrahydrodipicolinate + H2O (R10147, EC 4.3.3.7). Catalysed by 4-hydroxy-tetrahydrodipicolinate synthase: M271_11415, M271_15225, M271_36850, M271_38850, M271_39810, M271_40275.
(4) (2S,4S)-4-Hydroxy-2,3,4,5-tetrahydrodipicolinate <=> 2,3,4,5-Tetrahydrodipicolinate. 2,3,4,5-Tetrahydrodipicolinate + NAD+ + H2O <=> (2S,4S)-4-Hydroxy-2,3,4,5-tetrahydrodipicolinate + NADH + H+ (R04198, EC 1.17.1.8). Catalysed by 4-hydroxy-tetrahydrodipicolinate reductase: M271_15250. Alternatively: 2,3,4,5-Tetrahydrodipicolinate + NADP+ + H2O <=> (2S,4S)-4-Hydroxy-2,3,4,5-tetrahydrodipicolinate + NADPH + H+ (R04199, EC 1.17.1.8). Catalysed by 4-hydroxy-tetrahydrodipicolinate reductase: M271_15250.
(5) 2,3,4,5-Tetrahydrodipicolinate <=> LL-2,6-Diaminoheptanedioate. Reaction R07613. No gene is listed for this step.
(6) LL-2,6-Diaminoheptanedioate <=> meso-2,6-Diaminoheptanedioate (R02735, EC 5.1.1.7). Catalysed by diaminopimelate epimerase: M271_15005.
(7) meso-2,6-Diaminoheptanedioate <=> L-Lysine. meso-2,6-Diaminoheptanedioate <=> L-Lysine + CO2 (R00451, EC 4.1.1.20). Catalysed by diaminopimelate decarboxylase: M271_11650, M271_17170, M271_29305, M271_37770, M271_38705.

Reaction sequence 13 (genes listed for only part of it):
(1) Phosphoenolpyruvate + D-Erythrose 4-phosphate <=> 2-Dehydro-3-deoxy-D-arabino-heptonate 7-phosphate. Phosphoenolpyruvate + D-Erythrose 4-phosphate + H2O <=> 2-Dehydro-3-deoxy-D-arabino-heptonate 7-phosphate + Orthophosphate (R01826, EC 2.5.1.54). Catalysed by 3-deoxy-7-phosphoheptulonate synthase: M271_35760, M271_38040, M271_50040.
(2) 2-Dehydro-3-deoxy-D-arabino-heptonate 7-phosphate <=> 3-Dehydroquinate. 2-Dehydro-3-deoxy-D-arabino-heptonate 7-phosphate <=> 3-Dehydroquinate + Orthophosphate (R03083, EC 4.2.3.4). Catalysed by 3-dehydroquinate synthase: M271_10255.
(3) 3-Dehydroquinate <=> 3-Dehydroshikimate. 3-Dehydroquinate <=> 3-Dehydroshikimate + H2O (R03084, EC 4.2.1.10). Catalysed by 3-dehydroquinate dehydratase II: M271_06155, M271_50405.
(4) 3-Dehydroshikimate <=> Shikimate. Reaction R02413. No gene is listed for this step.
(5) Shikimate <=> Shikimate 3-phosphate. ATP + Shikimate <=> ADP + Shikimate 3-phosphate (R02412, EC 2.7.1.71). Catalysed by shikimate kinase: M271_10260.
(6) Shikimate 3-phosphate <=> 5-O-(1-Carboxyvinyl)-3-phosphoshikimate. Phosphoenolpyruvate + Shikimate 3-phosphate <=> Orthophosphate + 5-O-(1-Carboxyvinyl)-3-phosphoshikimate (R03460, EC 2.5.1.19). Catalysed by 3-phosphoshikimate 1-carboxyvinyltransferase: M271_17845, M271_48050.
(7) 5-O-(1-Carboxyvinyl)-3-phosphoshikimate <=> Chorismate. 5-O-(1-Carboxyvinyl)-3-phosphoshikimate <=> Chorismate + Orthophosphate (R01714, EC 4.2.3.5). Catalysed by chorismate synthase: M271_10265.

Reaction sequence 14:
(1) Chorismate <=> Anthranilate. Chorismate + Ammonia <=> Anthranilate + Pyruvate + H2O (R00985, EC 4.1.3.27). Catalysed by anthranilate synthase component I: M271_36205. Alternatively: Chorismate + L-Glutamine <=> Anthranilate + Pyruvate + L-Glutamate (R00986, EC 4.1.3.27). Catalysed by anthranilate synthase component I: M271_36205.
(2) Anthranilate <=> N-(5-Phospho-D-ribosyl)anthranilate. N-(5-Phospho-D-ribosyl)anthranilate + Diphosphate <=> Anthranilate + 5-Phospho-alpha-D-ribose 1-diphosphate (R01073, EC 2.4.2.18). Catalysed by anthranilate phosphoribosyltransferase: M271_35630.
(3) N-(5-Phospho-D-ribosyl)anthranilate <=> 1-(2-Carboxyphenylamino)-1-deoxy-D-ribulose 5-phosphate (R03509, EC 5.3.1.24). Catalysed by phosphoribosyl isomerase A: M271_36140.
(4) 1-(2-Carboxyphenylamino)-1-deoxy-D-ribulose 5-phosphate <=> Indoleglycerol phosphate. 1-(2-Carboxyphenylamino)-1-deoxy-D-ribulose 5-phosphate <=> Indoleglycerol phosphate + CO2 + H2O (R03508, EC 4.1.1.48). Catalysed by indole-3-glycerol phosphate synthase: M271_36225.
(5) Indoleglycerol phosphate <=> L-Tryptophan. L-Serine + Indoleglycerol phosphate <=> L-Tryptophan + D-Glyceraldehyde 3-phosphate + H2O (R02722, EC 4.2.1.20). Catalysed by tryptophan synthase alpha chain: M271_36235; tryptophan synthase beta chain: M271_36230.

Reaction sequence 15 (genes listed for only part of it):
(1) Chorismate <=> 4-Hydroxybenzoate. 4-Hydroxybenzoate + Pyruvate <=> Chorismate (R01302, EC 4.1.3.40). Catalysed by chorismate lyase / 3-hydroxybenzoate synthase: M271_50105.
(2) 4-Hydroxybenzoate + all-trans-Polyprenyl diphosphate <=> 4-Hydroxy-3-polyprenylbenzoate. all-trans-Polyprenyl diphosphate + 4-Hydroxybenzoate <=> 4-Hydroxy-3-polyprenylbenzoate + Diphosphate (R05000, EC 2.5.1.39). Catalysed by 4-hydroxybenzoate polyprenyltransferase: ubiA (M271_22280).
(3) 4-Hydroxy-3-polyprenylbenzoate <=> 2-Polyprenylphenol. 2-Polyprenylphenol + CO2 <=> 4-Hydroxy-3-polyprenylbenzoate (R04985, EC 4.1.1.98). Catalysed by 4-hydroxy-3-polyprenylbenzoate decarboxylase: M271_22285; flavin prenyltransferase: M271_22275, M271_47640.
(4) 2-Polyprenylphenol <=> 2-Polyprenyl-6-hydroxyphenol. Reaction R08768. No gene is listed for this step.
(5) 2-Polyprenyl-6-hydroxyphenol <=> 2-Polyprenyl-6-methoxyphenol. 2-Polyprenyl-6-hydroxyphenol + S-Adenosyl-L-methionine <=> 2-Polyprenyl-6-methoxyphenol + S-Adenosyl-L-homocysteine (R08769, EC 2.1.1.222). Catalysed by 2-polyprenyl-6-hydroxyphenyl methylase / 3-demethylubiquinone-9 3-methyltransferase: M271_07350.
(6) 2-Polyprenyl-6-methoxyphenol <=> 2-Methoxy-6-all-trans-polyprenyl-1,4-benzoquinol. Reaction R12658. No gene is listed for this step.
(7) 2-Methoxy-6-all-trans-polyprenyl-1,4-benzoquinol <=> 5-Methoxy-2-methyl-3-(all-trans-polyprenyl)benzene-1,4-diol. S-Adenosyl-L-methionine + 2-Methoxy-6-all-trans-polyprenyl-1,4-benzoquinol <=> S-Adenosyl-L-homocysteine + 5-Methoxy-2-methyl-3-(all-trans-polyprenyl)benzene-1,4-diol (R09737, EC 2.1.1.201). Catalysed by demethylmenaquinone methyltransferase / 2-methoxy-6-polyprenyl-1,4-benzoquinol methylase: M271_22145.
(8) 5-Methoxy-2-methyl-3-(all-trans-polyprenyl)benzene-1,4-diol <=> 3-Demethylubiquinol. Reaction R12067. No gene is listed for this step.
(9) 3-Demethylubiquinol <=> Ubiquinol. S-Adenosyl-L-methionine + 3-Demethylubiquinol <=> S-Adenosyl-L-homocysteine + Ubiquinol (R12657, EC 2.1.1.64). Catalysed by 2-polyprenyl-6-hydroxyphenyl methylase / 3-demethylubiquinone-9 3-methyltransferase: M271_07350.

Reaction sequence 16 (genes listed for only part of it):
(1) Acetyl-CoA + Oxaloacetate <=> Citrate. Citrate + CoA <=> Acetyl-CoA + H2O + Oxaloacetate (R00351, EC 2.3.3.1). Catalysed by citrate synthase: M271_28125, gltA (M271_31465).
(2) Citrate <=> cis-Aconitate. Citrate <=> cis-Aconitate + H2O (R01325, EC 4.2.1.3). Catalysed by aconitate hydratase A / 2-methylisocitrate dehydratase: M271_14435, M271_42670.
(3) cis-Aconitate <=> Isocitrate. Isocitrate <=> cis-Aconitate + H2O (R01900, EC 4.2.1.3). Catalysed by aconitate hydratase A / 2-methylisocitrate dehydratase: M271_14435, M271_42670.
(4) Isocitrate <=> Glyoxylate. Reaction R00479. No gene is listed for this step.
(5) Acetyl-CoA + Glyoxylate <=> (S)-Malate. (S)-Malate + CoA <=> Acetyl-CoA + H2O + Glyoxylate (R00472, EC 2.3.3.9). Catalysed by malate synthase: M271_13615.
(6) (S)-Malate <=> Oxaloacetate. (S)-Malate + NAD+ <=> Oxaloacetate + NADH + H+ (R00342, EC 1.1.1.37). Catalysed by malate dehydrogenase: M271_28465.

Reaction sequence 17:
(1) L-Valine <=> 3-Methyl-2-oxobutanoic acid. Reaction R01214 (M271_10540, M271_16105), as in step 5 of reaction sequence 1.
(2) 3-Methyl-2-oxobutanoic acid <=> 2-Dehydropantoate. 5,10-Methylenetetrahydrofolate + 3-Methyl-2-oxobutanoic acid + H2O <=> Tetrahydrofolate + 2-Dehydropantoate (R01226, EC 2.1.2.11). Catalysed by 3-methyl-2-oxobutanoate hydroxymethyltransferase: M271_35120.
(3) 2-Dehydropantoate <=> (R)-Pantoate. (R)-Pantoate + NADP+ <=> 2-Dehydropantoate + NADPH + H+ (R02472, EC 1.1.1.169). Catalysed by 2-dehydropantoate 2-reductase: M271_02135, M271_05975, M271_12680.
(4) New starting compound: L-Aspartate <=> beta-Alanine. L-Aspartate <=> beta-Alanine + CO2 (R00489, EC 4.1.1.15). Catalysed by glutamate decarboxylase: M271_27055.
(5) (R)-Pantoate + beta-Alanine <=> Pantothenate. ATP + (R)-Pantoate + beta-Alanine <=> AMP + Diphosphate + Pantothenate (R02473, EC 6.3.2.1). Catalysed by pantoate--beta-alanine ligase: M271_27230.

Reaction sequence 18 (genes listed for only part of it):
(1) D-Glucose 1-phosphate <=> ADP-glucose. Reaction R00948. No gene is listed for this step.
(2) ADP-glucose <=> Amylose. Reaction R02421. No gene is listed for this step.
(3) Amylose <=> Starch (R02110, EC 2.4.1.18). Catalysed by 1,4-alpha-glucan branching enzyme: M271_16695.
(4) Starch <=> Maltodextrin. Starch + n H2O <=> (n+1) Maltodextrin (R11261, EC 3.2.1.68). Catalysed by isoamylase: M271_14100.
(5) Maltodextrin <=> 1-alpha-D-[(1->4)-alpha-D-Glucosyl](n-1)-alpha-D-glucopyranoside (R01824, EC 5.4.99.15). Catalysed by (1->4)-alpha-D-glucan 1-alpha-D-glucosylmutase: M271_14120.
(6) 1-alpha-D-[(1->4)-alpha-D-Glucosyl](n-1)-alpha-D-glucopyranoside <=> alpha,alpha-Trehalose. 1-alpha-D-[(1->4)-alpha-D-Glucosyl](n-1)-alpha-D-glucopyranoside + H2O <=> alpha,alpha-Trehalose + Maltodextrin (R11256, EC 3.2.1.141). Catalysed by maltooligosyltrehalose trehalohydrolase: M271_14135.

Reaction sequence 19:
(1) Chorismate <=> Prephenate (R01715, EC 5.4.99.5). Catalysed by chorismate mutase: M271_36305; chorismate mutase: M271_28280, M271_43345; chorismate mutase: M271_37500.
(2) Prephenate <=> Phenylpyruvate. Prephenate <=> Phenylpyruvate + H2O + CO2 (R01373, EC 4.2.1.51, 4.2.1.91). Catalysed by cyclohexadienyl dehydratase: M271_13530; prephenate dehydratase: M271_25555, M271_48375.
(3) Phenylpyruvate <=> L-Phenylalanine. L-Phenylalanine + 2-Oxoglutarate <=> Phenylpyruvate + L-Glutamate (R00694, EC 2.6.1.1, 2.6.1.9). Catalysed by aspartate aminotransferase: M271_21730; histidinol-phosphate aminotransferase: M271_00335, M271_25440, M271_36120, M271_36970, M271_47035, M271_48185.

Reaction sequence 20 (genes listed for only part of it):
(1) D-Glucose 1-phosphate <=> dTDP-glucose. dTTP + D-Glucose 1-phosphate <=> Diphosphate + dTDP-glucose (R02328, EC 2.7.7.24). Catalysed by glucose-1-phosphate thymidylyltransferase: M271_00395, M271_06510.
(2) dTDP-glucose <=> dTDP-4-oxo-6-deoxy-D-glucose. dTDP-glucose <=> dTDP-4-oxo-6-deoxy-D-glucose + H2O (R06513, EC 4.2.1.46). Catalysed by dTDP-glucose 4,6-dehydratase: M271_00390, M271_06505.
(3) dTDP-4-oxo-6-deoxy-D-glucose <=> dTDP-4-dehydro-beta-L-rhamnose (R06514, EC 5.1.3.13). Catalysed by dTDP-4-dehydrorhamnose 3,5-epimerase: M271_40935.
(4) dTDP-4-dehydro-beta-L-rhamnose <=> dTDP-L-rhamnose. Reaction R02777. No gene is listed for this step.

Reaction sequence 21 (genes listed for only part of it):
(1) L-Glutamate + L-Cysteine => gamma-L-Glutamyl-L-cysteine. ATP + L-Glutamate + L-Cysteine <=> ADP + Orthophosphate + gamma-L-Glutamyl-L-cysteine (R00894, EC 6.3.2.2). Catalysed by glutamate---cysteine ligase: M271_04960.
(2) New starting compound: L-Histidine => Hercynine. L-Histidine + 3 S-Adenosyl-L-methionine + H+ <=> Hercynine + 3 S-Adenosyl-L-homocysteine (R01169, EC 2.1.1.44). Catalysed by L-histidine Nalpha-methyltransferase: M271_04975.
(3) gamma-L-Glutamyl-L-cysteine + Hercynine => gamma-L-Glutamyl-S-(hercyn-2-yl)-L-cysteine S-oxide. Hercynine + gamma-L-Glutamyl-L-cysteine + Oxygen <=> gamma-L-Glutamyl-S-(hercyn-2-yl)-L-cysteine S-oxide + H2O (R11013, EC 1.14.99.50). Catalysed by gamma-glutamyl hercynylcysteine S-oxide synthase: M271_04965.
(4) gamma-L-Glutamyl-S-(hercyn-2-yl)-L-cysteine S-oxide => S-(Hercyn-2-yl)-L-cysteine S-oxide. gamma-L-Glutamyl-S-(hercyn-2-yl)-L-cysteine S-oxide + H2O <=> S-(Hercyn-2-yl)-L-cysteine S-oxide + L-Glutamate (R11021, EC 3.5.1.118). Catalysed by gamma-glutamyl hercynylcysteine S-oxide hydrolase: M271_04970.
(5) S-(Hercyn-2-yl)-L-cysteine S-oxide => Ergothioneine. Reaction R11023. No gene is listed for this step.

Reaction sequence 22:
(1) dTDP-4-oxo-6-deoxy-D-glucose <=> dTDP-3,4-dioxo-2,6-dideoxy-D-glucose. dTDP-4-oxo-6-deoxy-D-glucose <=> dTDP-3,4-dioxo-2,6-dideoxy-D-glucose + H2O (R05518, EC 4.2.1.159). Catalysed by dTDP-4-dehydro-6-deoxy-alpha-D-glucopyranose 2,3-dehydratase: M271_00405, M271_06420.

The pathway described above: Biosynthesis of secondary metabolites - Streptomyces rapamycinicus
KEGG pathway src01110
Class: Pathway map
